33036.0 (lanl/friendlyNets): Nicotinate and nicotinamide metabolism
Organism: Anaerococcus tetradius
13 reactions and 10 genes.
The model file names no subsystems; reactions are grouped by the subsystem or pathway that their identifiers have in BiGG, VMH, KEGG or MetaCyc, so a group may be only a fragment of its pathway.

reaction | equation | compartment | EC | gene rule | PMID
rxn01669_c0: Nicotinamide-D-ribonucleotide amidohydrolase | Nicotinamide ribonucleotide + H2O ⇌ NH3 + Nicotinate ribonucleotide | cytosol | 3.5.1.42 | WP_060928912.1 | -
rxn02400_c0: Nicotinate D-ribonucleotide phosphohydrolase | Nicotinate ribonucleotide + H2O → Nicotinate D-ribonucleoside + Phosphate | cytosol | 3.1.3.5 | WP_060929334.1 | -
rxn01647_c0: Nicotinate D-ribonucleoside:orthophosphate ribosyltransferase | Phosphate + Nicotinate D-ribonucleoside ⇌ H+ + Niacin + Ribose 1-phosphate | cytosol | 2.4.2.1 | WP_060929554.1 | -
rxn08981_c0: nicotinic acid mononucleotide pyrophosphorylase | Niacin + H2O + ATP + PRPP → ADP + Phosphate + PPi + H+ + Nicotinate ribonucleotide | cytosol | 2.4.2.11, 6.3.4.21 | WP_060929725.1 | -
rxn02155_c0: ATP:nicotinamide-nucleotide adenylyltransferase | ATP + Nicotinate ribonucleotide ⇌ Deamido-NAD + PPi | cytosol | 2.7.7.1, 2.7.7.18 | WP_004835993.1 | -
rxn00138_c0: deamido-NAD+:ammonia ligase (AMP-forming) | ATP + NH3 + Deamido-NAD → NAD + PPi + AMP + 2 H+ | cytosol | 6.3.1.5, 6.3.5.1 | WP_060929343.1 | -
rxn01265_c0: Nicotinate D-ribonucleotide:diphosphate phosphoribosyltransferase | PPi + Nicotinate ribonucleotide ⇌ PRPP + Niacin | cytosol | 2.4.2.11 | WP_060929725.1 | -
rxn02402_c0: Nicotinate-nucleotide:pyrophosphate phosphoribosyltransferase (carboxylating) | H+ + PRPP + Quinolinate → CO2 + PPi + Nicotinate ribonucleotide | cytosol | 2.4.2.19 | WP_060929071.1 | -
rxn01646_c0: N-Ribosylnicotinamide:orthophosphate ribosyltransferase | N-Ribosylnicotinamide + Phosphate ⇌ Nicotinamide + H+ + Ribose 1-phosphate | cytosol | 2.4.2.1 | WP_060929554.1 | -
rxn00105_c0: ATP:nicotinamide-nucleotide adenylyltransferase | ATP + Nicotinamide ribonucleotide → NAD + PPi | cytosol | 2.7.7.1, 2.7.7.18 | WP_004835993.1 | -
rxn00077_c0: ATP:NAD+ 2'-phosphotransferase | ATP + NAD → NADP + ADP + H+ | cytosol | 2.7.1.23 | WP_060929604.1 | -
rxn00338_c0: L-aspartate:oxygen oxidoreductase | O2 + L-Aspartate → H2O2 + H+ + Iminoaspartate | cytosol | 1.4.3.16 | WP_060929070.1 | -
rxn02988_c0: glycerone phosphate:iminosuccinate alkyltransferase (cyclizing) | Glycerone-phosphate + Iminoaspartate → Quinolinate + 2 H2O + Phosphate | cytosol | 2.5.1.72 | WP_060929069.1 | -